photorespiration in an organism or community that the file does not name
Subsystem of output_orthofinder_from_HS (PaulineGHG/aucomana), a genome-scale metabolic model of an organism or community that the file does not name. It holds 4 reactions and 5 genes.

1. glycerate kinase (GLY3KIN-RXN)
   D-glycerate + ATP => H+ + 3-phospho-D-glycerate + ADP  (cytosol)
   Genes: (c0628) or (c3879)

2. serine hydroxymethyltransferase (GLYOHMETRANS-RXN)
   L-serine + a tetrahydrofolate <=> a 5,10-methylenetetrahydrofolate + glycine + H2O  (cytosol)
   Genes: c3073

3. glycine cleavage system H protein (GCVMULTI-RXN)
   glycine + a tetrahydrofolate + NAD+ <=> a 5,10-methylenetetrahydrofolate + ammonium + CO2 + NADH  (cytosol)
   Genes: c3484

4. phosphoglycolate phosphatase (GPH-RXN)
   H2O + 2-phosphoglycolate => glycolate + phosphate  (cytosol)
   Genes: c4155